AGORA 1.03 Fusobacterium nucleatum subsp. vincentii 3_1_36A2: CoA synthesis
Organism: Fusobacterium nucleatum subsp. vincentii 3_1_36A2
8 reactions and 6 genes.

- ATP + (R)-Pantothenate => D-4-Phosphopantothenate + ADP + proton in the cytosol. Pantothenate Kinase (EC 2.7.1.33), encoded by 68766.4.peg.884.
- D-4-Phosphopantothenate + ATP + L-cysteine => N-((R)-4-Phosphopantothenoyl)-L-cysteine + AMP + proton + Diphosphate in the cytosol. Phosphopantothenate-Cysteine Ligase (EC 6.3.2, 6.3.2.5), encoded by 68766.4.peg.831.
- N-((R)-4-Phosphopantothenoyl)-L-cysteine + proton => carbon dioxide + Pantetheine 4-phosphate in the cytosol. Phosphopantothenoylcysteine Decarboxylase (EC 4.1.1.36), encoded by 68766.4.peg.831 and 68766.4.peg.831.
- ATP + proton + Pantetheine 4-phosphate => Dephospho-CoA + Diphosphate in the cytosol. Phosphopantetheine Adenylyltransferase (Ec 2.7.7.3), encoded by 68766.4.peg.423.
- ATP + Dephospho-CoA => ADP + Coenzyme A + proton in the cytosol. Dephospho Coenzyme A Kinase (EC 2.7.1.24), encoded by 68766.4.peg.173.
- D-4-Phosphopantothenate + CTP + L-cysteine => N-((R)-4-Phosphopantothenoyl)-L-cysteine + CMP + proton + Diphosphate in the cytosol. (R)-4-Phosphopantothenate:L-Cysteine Ligase Ec:6.3.2.5, encoded by 68766.4.peg.831.
- apoprotein + Coenzyme A => acyl carrier protein + proton + adenosine 3,5-bismonophosphate(4-) in the cytosol. acyl-carrier protein synthase (EC 2.7.8.7), encoded by 68766.4.peg.601.
- acyl carrier protein + Water => apoprotein + proton + Pantetheine 4-phosphate in the cytosol. [acyl-carrier-protein] phosphodiesterase (EC 3.1.4.14), encoded by 68766.4.peg.478.